Biosynthesis of secondary metabolites - Candidatus Fermentithermobacillus carboniphilus
KEGG pathway fcz01110
Organism: Candidatus Fermentithermobacillus carboniphilus (Prokaryotes > Bacteria > other Bacillota > Fermentithermobacillus)
Derived from the reference map by orthology, which does not show that the pathway is active here.
Only part of this genome's gene assignments is listed here.
Class: Pathway map

[Histidine biosynthesis, PRPP => histidine (module M00026, complete in this genome)]
1) 5-Phospho-alpha-D-ribose 1-diphosphate <=> 1-(5-Phospho-D-ribosyl)-ATP. 1-(5-Phospho-D-ribosyl)-ATP + Diphosphate <=> ATP + 5-Phospho-alpha-D-ribose 1-diphosphate (R01071, EC 2.4.2.17). Catalysed by ATP phosphoribosyltransferase: IMF26_05630.
2) 1-(5-Phospho-D-ribosyl)-ATP <=> Phosphoribosyl-AMP. 1-(5-Phospho-D-ribosyl)-ATP + H2O <=> Phosphoribosyl-AMP + Diphosphate (R04035, EC 3.6.1.31). Catalysed by phosphoribosyl-AMP cyclohydrolase / phosphoribosyl-ATP pyrophosphohydrolase: hisI (IMF26_05595).
3) Phosphoribosyl-AMP <=> 5-(5-Phospho-D-ribosylaminoformimino)-1-(5-phosphoribosyl)-imidazole-4-carboxamide. Phosphoribosyl-AMP + H2O <=> 5-(5-Phospho-D-ribosylaminoformimino)-1-(5-phosphoribosyl)-imidazole-4-carboxamide (R04037, EC 3.5.4.19). Catalysed by phosphoribosyl-AMP cyclohydrolase / phosphoribosyl-ATP pyrophosphohydrolase: hisI.
4) 5-(5-Phospho-D-ribosylaminoformimino)-1-(5-phosphoribosyl)-imidazole-4-carboxamide <=> N-(5'-Phospho-D-1'-ribulosylformimino)-5-amino-1-(5''-phospho-D-ribosyl)-4-imidazolecarboxamide (R04640, EC 5.3.1.16). Catalysed by phosphoribosylformimino-5-aminoimidazole carboxamide ribotide isomerase: hisA (IMF26_05605).
5) N-(5'-Phospho-D-1'-ribulosylformimino)-5-amino-1-(5''-phospho-D-ribosyl)-4-imidazolecarboxamide <=> D-erythro-1-(Imidazol-4-yl)glycerol 3-phosphate. N-(5'-Phospho-D-1'-ribulosylformimino)-5-amino-1-(5''-phospho-D-ribosyl)-4-imidazolecarboxamide + L-Glutamine <=> D-erythro-1-(Imidazol-4-yl)glycerol 3-phosphate + 1-(5'-Phosphoribosyl)-5-amino-4-imidazolecarboxamide + L-Glutamate (R04558, EC 4.3.2.10). Catalysed by imidazole glycerol-phosphate synthase subunit HisF: hisF (IMF26_05600); imidazole glycerol-phosphate synthase subunit HisH: hisH (IMF26_05610).
6) D-erythro-1-(Imidazol-4-yl)glycerol 3-phosphate <=> 3-(Imidazol-4-yl)-2-oxopropyl phosphate. D-erythro-1-(Imidazol-4-yl)glycerol 3-phosphate <=> 3-(Imidazol-4-yl)-2-oxopropyl phosphate + H2O (R03457, EC 4.2.1.19). Catalysed by imidazoleglycerol-phosphate dehydratase: hisB (IMF26_05615).
7) 3-(Imidazol-4-yl)-2-oxopropyl phosphate <=> L-Histidinol phosphate. Reaction R03243.
8) L-Histidinol phosphate <=> L-Histidinol. Reaction R03013.
9) L-Histidinol <=> L-Histidinal. L-Histidinol + NAD+ <=> L-Histidinal + NADH + H+ (R03012, EC 1.1.1.23). Catalysed by histidinol dehydrogenase: hisD (IMF26_05625).
10) L-Histidinal <=> L-Histidine. L-Histidinal + H2O + NAD+ <=> L-Histidine + NADH + H+ (R01163, EC 1.1.1.23). Catalysed by histidinol dehydrogenase: hisD.

[Cysteine biosynthesis, serine => cysteine (module M00021, complete in this genome)]
1) L-Serine <=> O-Acetyl-L-serine. L-Serine + Acetyl-CoA <=> O-Acetyl-L-serine + CoA (R00586, EC 2.3.1.30). Catalysed by serine O-acetyltransferase: cysE (IMF26_05165).
2) O-Acetyl-L-serine + Hydrogen sulfide <=> L-Cysteine. O-Acetyl-L-serine + Hydrogen sulfide <=> L-Cysteine + Acetate (R00897, EC 2.5.1.47). Catalysed by cysteine synthase: cysK (IMF26_05160).

[C5 isoprenoid biosynthesis, non-mevalonate pathway (module M00096, partly present)]
1) D-Glyceraldehyde 3-phosphate + Pyruvate <=> 1-Deoxy-D-xylulose 5-phosphate. Reaction R05636.
2) 1-Deoxy-D-xylulose 5-phosphate <=> 2-C-Methyl-D-erythritol 4-phosphate. Reaction R05688.
3) 2-C-Methyl-D-erythritol 4-phosphate <=> 4-(Cytidine 5'-diphospho)-2-C-methyl-D-erythritol. 2-C-Methyl-D-erythritol 4-phosphate + CTP <=> 4-(Cytidine 5'-diphospho)-2-C-methyl-D-erythritol + Diphosphate (R05633, EC 2.7.7.60). Catalysed by 2-C-methyl-D-erythritol 4-phosphate cytidylyltransferase / 2-C-methyl-D-erythritol 2,4-cyclodiphosphate synthase: ispD (IMF26_06390).
4) 4-(Cytidine 5'-diphospho)-2-C-methyl-D-erythritol <=> 2-Phospho-4-(cytidine 5'-diphospho)-2-C-methyl-D-erythritol. 4-(Cytidine 5'-diphospho)-2-C-methyl-D-erythritol + ATP <=> 2-Phospho-4-(cytidine 5'-diphospho)-2-C-methyl-D-erythritol + ADP (R05634, EC 2.7.1.148). Catalysed by 4-diphosphocytidyl-2-C-methyl-D-erythritol kinase: ispE (IMF26_06785).
5) 2-Phospho-4-(cytidine 5'-diphospho)-2-C-methyl-D-erythritol <=> 2-C-Methyl-D-erythritol 2,4-cyclodiphosphate. 2-Phospho-4-(cytidine 5'-diphospho)-2-C-methyl-D-erythritol <=> 2-C-Methyl-D-erythritol 2,4-cyclodiphosphate + CMP (R05637, EC 4.6.1.12). Catalysed by 2-C-methyl-D-erythritol 4-phosphate cytidylyltransferase / 2-C-methyl-D-erythritol 2,4-cyclodiphosphate synthase: ispD.
6) 2-C-Methyl-D-erythritol 2,4-cyclodiphosphate <=> 1-Hydroxy-2-methyl-2-butenyl 4-diphosphate. 2-C-Methyl-D-erythritol 2,4-cyclodiphosphate + 2 Reduced ferredoxin <=> 1-Hydroxy-2-methyl-2-butenyl 4-diphosphate + H2O + 2 Oxidized ferredoxin (R08689, EC 1.17.7.1). Catalysed by (E)-4-hydroxy-3-methylbut-2-enyl-diphosphate synthase: ispG (IMF26_00540). Alternatively: 1-Hydroxy-2-methyl-2-butenyl 4-diphosphate + H2O + Oxidized flavodoxin <=> 2-C-Methyl-D-erythritol 2,4-cyclodiphosphate + Reduced flavodoxin (R10859, EC 1.17.7.3). Catalysed by (E)-4-hydroxy-3-methylbut-2-enyl-diphosphate synthase: ispG.
7) 1-Hydroxy-2-methyl-2-butenyl 4-diphosphate <=> Isopentenyl diphosphate. Reaction R05884.
8) Isopentenyl diphosphate <=> Dimethylallyl diphosphate. Reaction R01123.

[Ornithine-ammonia cycle (module M00978, partly present)]
1) Ammonia <=> L-Glutamine. ATP + L-Glutamate + Ammonia <=> ADP + Orthophosphate + L-Glutamine (R00253, EC 6.3.1.2). Catalysed by glutamine synthetase: glnA (IMF26_00560).
2) L-Glutamine <=> Carbamoyl phosphate. 2 ATP + L-Glutamine + HCO3- + H2O <=> 2 ADP + Orthophosphate + L-Glutamate + Carbamoyl phosphate (R00575, EC 6.3.5.5). Catalysed by carbamoyl-phosphate synthase large subunit: carB (IMF26_05120); carbamoyl-phosphate synthase small subunit: carA (IMF26_05115).
3) Carbamoyl phosphate <=> L-Citrulline. Carbamoyl phosphate + L-Ornithine <=> Orthophosphate + L-Citrulline (R01398, EC 2.1.3.3). Catalysed by ornithine carbamoyltransferase: argF (IMF26_05940).
4) L-Citrulline <=> N-(L-Arginino)succinate. Reaction R01954.
5) N-(L-Arginino)succinate <=> L-Arginine. N-(L-Arginino)succinate <=> Fumarate + L-Arginine (R01086, EC 4.3.2.1). Catalysed by argininosuccinate lyase: argH (IMF26_01230).
6) L-Arginine <=> CO2 + Ammonia. Reaction R13308.

[Further reactions]
* Acetyl-CoA <=> Acetoacetyl-CoA. 2 Acetyl-CoA <=> CoA + Acetoacetyl-CoA (R00238, EC 2.3.1.9). Catalysed by acetyl-CoA C-acetyltransferase: IMF26_10520.
* (1R,6R)-6-Hydroxy-2-succinylcyclohexa-2,4-diene-1-carboxylate <=> 2-Succinylbenzoate. 2-Succinylbenzoate + H2O <=> (1R,6R)-6-Hydroxy-2-succinylcyclohexa-2,4-diene-1-carboxylate (R04031, EC 4.2.1.113). Catalysed by o-succinylbenzoate synthase: menC (IMF26_03730).
* L-Glutamate <=> L-Glutamyl-tRNA(Glu). tRNA(Glu) + L-Glutamate + ATP <=> L-Glutamyl-tRNA(Glu) + Diphosphate + AMP (R05578, EC 6.1.1.17). Catalysed by glutamyl-tRNA synthetase: IMF26_06920.
* Glyoxylate + L-Glutamate <=> 2-Oxoglutarate + Glycine. Glycine + 2-Oxoglutarate <=> Glyoxylate + L-Glutamate (R00372, EC 2.6.1.44). Catalysed by alanine-glyoxylate transaminase / serine-glyoxylate transaminase / serine-pyruvate transaminase: IMF26_03145.
* L-Serine + Glyoxylate <=> Hydroxypyruvate + Glycine (R00588, EC 2.6.1.45). Catalysed by alanine-glyoxylate transaminase / serine-glyoxylate transaminase / serine-pyruvate transaminase: IMF26_03145.
* Glycine <=> Ammonia. Glycine + Tetrahydrofolate + NAD+ <=> 5,10-Methylenetetrahydrofolate + Ammonia + CO2 + NADH + H+ (R01221, EC 1.4.1.27). Catalysed by glycine cleavage system P protein (glycine dehydrogenase) subunit 1: gcvPA (IMF26_02420), gcvPA (IMF26_04225); glycine cleavage system P protein (glycine dehydrogenase) subunit 2: gcvPB (IMF26_02415), gcvPB (IMF26_04230); dihydrolipoyl dehydrogenase: lpdA (IMF26_02395); glycine cleavage system T protein (aminomethyltransferase): gcvT (IMF26_02430); glycine cleavage system H protein: gcvH (IMF26_02425).
* Riboflavin <=> FMN. ATP + Riboflavin <=> ADP + FMN (R00549, EC 2.7.1.26). Catalysed by riboflavin kinase / FMN adenylyltransferase: IMF26_02935.
* FMN <=> FAD. ATP + FMN <=> Diphosphate + FAD (R00161, EC 2.7.7.2). Catalysed by riboflavin kinase / FMN adenylyltransferase: IMF26_02935.
* D-Mannose 6-phosphate <=> D-Mannose 1-phosphate (R01818, EC 5.4.2.8). Catalysed by phosphomannomutase / phosphoglucomutase: IMF26_00635, IMF26_06530.
* LL-2,6-Diaminoheptanedioate <=> meso-2,6-Diaminoheptanedioate (R02735, EC 5.1.1.7). Catalysed by diaminopimelate epimerase: IMF26_09680.
* meso-2,6-Diaminoheptanedioate <=> L-Lysine. meso-2,6-Diaminoheptanedioate <=> L-Lysine + CO2 (R00451, EC 4.1.1.20). Catalysed by diaminopimelate decarboxylase: lysA (IMF26_01540).
* ADP-glucose <=> Amylose. ADP-glucose + Amylose <=> ADP + Amylose (R02421, EC 2.4.1.21). Catalysed by starch synthase: glgA (IMF26_10645).
* 3-Methyl-2-oxobutanoic acid <=> 2-Dehydropantoate. 5,10-Methylenetetrahydrofolate + 3-Methyl-2-oxobutanoic acid + H2O <=> Tetrahydrofolate + 2-Dehydropantoate (R01226, EC 2.1.2.11). Catalysed by 3-methyl-2-oxobutanoate hydroxymethyltransferase: panB (IMF26_01075).
* L-Aspartate 4-semialdehyde <=> L-Homoserine. L-Homoserine + NAD+ <=> L-Aspartate 4-semialdehyde + NADH + H+ (R01773, EC 1.1.1.3). Catalysed by homoserine dehydrogenase: IMF26_03155.
* L-Aspartate 4-semialdehyde <=> L-Homoserine. L-Homoserine + NADP+ <=> L-Aspartate 4-semialdehyde + NADPH + H+ (R01775, EC 1.1.1.3). Catalysed by homoserine dehydrogenase: IMF26_03155.
* O-Phospho-L-homoserine <=> L-Threonine. O-Phospho-L-homoserine + H2O <=> L-Threonine + Orthophosphate (R01466, EC 4.2.3.1). Catalysed by threonine synthase: IMF26_09435, IMF26_10240.
* Phenylpyruvate <=> L-Phenylalanine. L-Phenylalanine + 2-Oxoglutarate <=> Phenylpyruvate + L-Glutamate (R00694, EC 2.6.1.1). Catalysed by aspartate aminotransferase: IMF26_03095.
* L-Ornithine <=> D-Ornithine (R00672, EC 5.1.1.12). Catalysed by ornithine racemase: IMF26_05955.
* trans,trans-Farnesyl diphosphate <=> di-trans,poly-cis-Undecaprenyl diphosphate. trans,trans-Farnesyl diphosphate + 8 Isopentenyl diphosphate <=> di-trans,poly-cis-Undecaprenyl diphosphate + 8 Diphosphate (R06447, EC 2.5.1.31). Catalysed by undecaprenyl diphosphate synthase: uppS (IMF26_00515).
* Acyl-carrier protein + Malonyl-CoA <=> Malonyl-[acyl-carrier protein]. Malonyl-CoA + Acyl-carrier protein <=> CoA + Malonyl-[acyl-carrier protein] (R01626, EC 2.3.1.39). Catalysed by [acyl-carrier-protein] S-malonyltransferase: fabD (IMF26_10155).
* Malonyl-CoA <=> Dodecanoyl-[acyl-carrier protein]. Malonyl-CoA + Acetyl-CoA <=> Dodecanoyl-[acyl-carrier protein] (R11671). Catalysed by 3-oxoacyl-[acyl-carrier protein] reductase: IMF26_02460; [acyl-carrier-protein] S-malonyltransferase: fabD.
* L-Aspartate <=> Oxaloacetate. L-Aspartate + 2-Oxoglutarate <=> Oxaloacetate + L-Glutamate (R00355, EC 2.6.1.1). Catalysed by aspartate aminotransferase: IMF26_03095.
* Oxaloacetate <=> Phosphoenolpyruvate. ATP + Oxaloacetate <=> ADP + Phosphoenolpyruvate + CO2 (R00341, EC 4.1.1.49). Catalysed by phosphoenolpyruvate carboxykinase (ATP): pckA (IMF26_00230).
* Pyruvate <=> Phosphoenolpyruvate. ATP + Pyruvate <=> ADP + Phosphoenolpyruvate (R00200, EC 2.7.1.40). Catalysed by pyruvate kinase: pyk (IMF26_03065).
* Pyruvate <=> Acetyl-CoA. Pyruvate + CoA + NAD+ <=> Acetyl-CoA + CO2 + NADH + H+ (R00209, EC 1.2.1.104). Catalysed by dihydrolipoyl dehydrogenase: lpdA.
* Pyruvate <=> Acetyl-CoA. 2 Reduced ferredoxin + Acetyl-CoA + CO2 + 2 H+ <=> 2 Oxidized ferredoxin + Pyruvate + CoA (R01196, EC 1.2.7.1, 1.2.7.11). Catalysed by pyruvate ferredoxin oxidoreductase alpha subunit: porA (IMF26_06930); pyruvate ferredoxin oxidoreductase beta subunit: IMF26_06925; pyruvate ferredoxin oxidoreductase delta subunit: IMF26_06935; pyruvate ferredoxin oxidoreductase gamma subunit: IMF26_06940; 2-oxoglutarate/2-oxoacid ferredoxin oxidoreductase subunit alpha: IMF26_02210, IMF26_10890; 2-oxoglutarate/2-oxoacid ferredoxin oxidoreductase subunit beta: IMF26_02205, IMF26_10895.
* L-Tyrosine <=> 3-(4-Hydroxyphenyl)pyruvate. L-Tyrosine + 2-Oxoglutarate <=> 3-(4-Hydroxyphenyl)pyruvate + L-Glutamate (R00734, EC 2.6.1.1). Catalysed by aspartate aminotransferase: IMF26_03095.
* Dimethylallyl diphosphate <=> tRNA containing 6-isopentenyladenosine. Dimethylallyl diphosphate + tRNA adenine <=> Diphosphate + tRNA containing 6-isopentenyladenosine (R01122, EC 2.5.1.75). Catalysed by tRNA dimethylallyltransferase: miaA (IMF26_00935).
* L-Valine <=> 3-Methyl-2-oxobutanoic acid. L-Valine + H2O + NAD+ <=> 3-Methyl-2-oxobutanoic acid + Ammonia + NADH + H+ (R01434, EC 1.4.1.9). Catalysed by leucine dehydrogenase: IMF26_02230.
* L-Isoleucine <=> (S)-3-Methyl-2-oxopentanoic acid. L-Isoleucine + NAD+ + H2O <=> (S)-3-Methyl-2-oxopentanoic acid + Ammonia + NADH + H+ (R02196, EC 1.4.1.9). Catalysed by leucine dehydrogenase: IMF26_02230.
* (R)-2-Hydroxybutane-1,2,4-tricarboxylate <=> (Z)-But-1-ene-1,2,4-tricarboxylate. (R)-2-Hydroxybutane-1,2,4-tricarboxylate <=> (Z)-But-1-ene-1,2,4-tricarboxylate + H2O (R03444, EC 4.2.1.114). Catalysed by methanogen homoaconitase large subunit: IMF26_08905.
* 2-Oxoglutarate <=> Succinyl-CoA. 2 Reduced ferredoxin + Succinyl-CoA + CO2 + 2 H+ <=> 2 Oxidized ferredoxin + 2-Oxoglutarate + CoA (R01197, EC 1.2.7.11, 1.2.7.3). Catalysed by 2-oxoglutarate/2-oxoacid ferredoxin oxidoreductase subunit alpha: IMF26_02210, IMF26_10890; 2-oxoglutarate/2-oxoacid ferredoxin oxidoreductase subunit beta: IMF26_02205, IMF26_10895.
* 2-Oxoglutarate <=> Succinyl-CoA. 2-Oxoglutarate + CoA + NAD+ <=> Succinyl-CoA + CO2 + NADH + H+ (R08549, EC 1.2.1.105). Catalysed by dihydrolipoyl dehydrogenase: lpdA.
* L-Glutamate <=> 2-Oxoglutarate. 2 L-Glutamate + NADP+ <=> L-Glutamine + 2-Oxoglutarate + NADPH + H+ (R00114, EC 1.4.1.13). Catalysed by glutamate synthase (NADPH) small chain: gltA (IMF26_02305).
* L-Glutamate <=> L-Glutamyl 5-phosphate. ATP + L-Glutamate <=> ADP + L-Glutamyl 5-phosphate (R00239, EC 2.7.2.11). Catalysed by glutamate 5-kinase: proB (IMF26_01920).
* Protoporphyrin <=> Magnesium protoporphyrin. ATP + Protoporphyrin + Magnesium cation + H2O <=> ADP + Orthophosphate + Magnesium protoporphyrin + 2 H+ (R03877, EC 6.6.1.1). Catalysed by magnesium chelatase subunit D: IMF26_03430.
* 3-Phospho-D-glycerate <=> 3-Phospho-D-glyceroyl phosphate. ATP + 3-Phospho-D-glycerate <=> ADP + 3-Phospho-D-glyceroyl phosphate (R01512, EC 2.7.2.3). Catalysed by phosphoglycerate kinase: IMF26_05355.
* L-Serine <=> Pyruvate. L-Serine <=> Pyruvate + Ammonia (R00220, EC 4.3.1.17). Catalysed by L-serine dehydratase: sdaAB (IMF26_10695), sdaAA (IMF26_10700).
* L-Serine <=> O-Phospho-L-serine. O-Phospho-L-serine + H2O <=> L-Serine + Orthophosphate (R00582, EC 3.1.3.3). Catalysed by phosphoserine phosphatase: IMF26_03705.
* 2-Phospho-D-glycerate <=> Phosphoenolpyruvate. 2-Phospho-D-glycerate <=> Phosphoenolpyruvate + H2O (R00658, EC 4.2.1.11). Catalysed by enolase 1/2/3: eno (IMF26_05340).
* 2-Phospho-D-glycerate <=> 3-Phospho-D-glycerate (R01518, EC 5.4.2.12). Catalysed by 2,3-bisphosphoglycerate-independent phosphoglycerate mutase: IMF26_05345.
* Ammonia <=> Carbamoyl phosphate. ATP + Ammonia + HCO3- <=> ADP + Carbamoyl phosphate + H2O (R00150, EC 2.7.2.2). Catalysed by carbamate kinase: arcC (IMF26_00595).
* Ammonia <=> L-Glutamine. L-Glutamine + H2O <=> L-Glutamate + Ammonia (R00256, EC 3.5.1.2, 6.3.5.5). Catalysed by carbamoyl-phosphate synthase large subunit: carB; carbamoyl-phosphate synthase small subunit: carA; phosphoribosylformylglycinamidine synthase subunit PurQ / glutaminase: purQ (IMF26_02700).
* 1,2-Diacyl-sn-glycerol <=> Phosphatidate. ATP + 1,2-Diacyl-sn-glycerol <=> ADP + Phosphatidate (R02240, EC 2.7.1.107). Catalysed by diacylglycerol kinase (ATP): IMF26_05420; diacylglycerol kinase (ATP): IMF26_08270.
* ADP <=> ATP. ATP + NDP <=> ADP + Nucleoside triphosphate (R00331, EC 2.7.4.6). Catalysed by nucleoside-diphosphate kinase: ndk (IMF26_01730).
* S-Adenosylmethioninamine + Putrescine <=> Spermidine. S-Adenosylmethioninamine + Putrescine <=> 5'-Methylthioadenosine + Spermidine (R01920, EC 2.5.1.16). Catalysed by spermidine synthase: speE (IMF26_07280).
* sn-Glycerol 3-phosphate <=> 1-Acyl-sn-glycerol 3-phosphate. Acyl phosphate + sn-Glycerol 3-phosphate <=> 1-Acyl-sn-glycerol 3-phosphate + Orthophosphate (R12241, EC 2.3.1.275). Catalysed by acyl phosphate:glycerol-3-phosphate acyltransferase: plsY (IMF26_01955).
* D-Ribulose 5-phosphate <=> D-Xylulose 5-phosphate (R01529, EC 5.1.3.1). Catalysed by ribulose-phosphate 3-epimerase: rpe (IMF26_10045).
* D-Fructose 6-phosphate <=> D-Fructose 1,6-bisphosphate. ATP + D-Fructose 6-phosphate <=> ADP + D-Fructose 1,6-bisphosphate (R00756, EC 2.7.1.11). Catalysed by 6-phosphofructokinase 1: pfkA (IMF26_03070).
* D-Fructose 1,6-bisphosphate <=> Glycerone phosphate + D-Glyceraldehyde 3-phosphate (R01068, EC 4.1.2.13). Catalysed by fructose 1,6-bisphosphate aldolase/phosphatase: IMF26_10595; fructose-bisphosphate aldolase, class II: IMF26_04700, IMF26_09105; fructose-bisphosphate aldolase / 2-amino-3,7-dideoxy-D-threo-hept-6-ulosonate synthase: IMF26_04705.
* D-Glyceraldehyde 3-phosphate <=> Glycerone phosphate (R01015, EC 5.3.1.1). Catalysed by triosephosphate isomerase (TIM): IMF26_05350.
* D-Glyceraldehyde 3-phosphate <=> 3-Phospho-D-glyceroyl phosphate. D-Glyceraldehyde 3-phosphate + Orthophosphate + NAD+ <=> 3-Phospho-D-glyceroyl phosphate + NADH + H+ (R01061, EC 1.2.1.12). Catalysed by glyceraldehyde 3-phosphate dehydrogenase (phosphorylating): gap (IMF26_05360).
* D-Glyceraldehyde 3-phosphate + D-Fructose 6-phosphate <=> D-Erythrose 4-phosphate + D-Xylulose 5-phosphate. D-Fructose 6-phosphate + D-Glyceraldehyde 3-phosphate <=> D-Erythrose 4-phosphate + D-Xylulose 5-phosphate (R01067, EC 2.2.1.1). Catalysed by transketolase: IMF26_07715.
* D-Glyceraldehyde 3-phosphate + Sedoheptulose 7-phosphate <=> D-Xylulose 5-phosphate + D-Ribose 5-phosphate. Sedoheptulose 7-phosphate + D-Glyceraldehyde 3-phosphate <=> D-Ribose 5-phosphate + D-Xylulose 5-phosphate (R01641, EC 2.2.1.1). Catalysed by transketolase: IMF26_07715.
* D-Ribose 5-phosphate <=> D-Ribulose 5-phosphate (R01056, EC 5.3.1.6). Catalysed by ribose 5-phosphate isomerase B: rpiB (IMF26_07475).
* D-Glyceraldehyde 3-phosphate + Sedoheptulose 7-phosphate <=> D-Erythrose 4-phosphate + D-Fructose 6-phosphate. Sedoheptulose 7-phosphate + D-Glyceraldehyde 3-phosphate <=> D-Erythrose 4-phosphate + D-Fructose 6-phosphate (R08575, EC 2.2.1.2). Catalysed by transaldolase: fsa (IMF26_07430).
* D-Fructose 6-phosphate <=> D-Fructose 1,6-bisphosphate. D-Fructose 1,6-bisphosphate + H2O <=> D-Fructose 6-phosphate + Orthophosphate (R00762, EC 3.1.3.11). Catalysed by fructose 1,6-bisphosphate aldolase/phosphatase: IMF26_10595; fructose-1,6-bisphosphatase II: glpX (IMF26_09115).
* L-Aspartate 4-semialdehyde + 6-Deoxy-5-ketofructose 1-phosphate <=> 2-Amino-3,7-dideoxy-D-threo-hept-6-ulosonic acid. L-Aspartate 4-semialdehyde + 6-Deoxy-5-ketofructose 1-phosphate <=> 2-Amino-3,7-dideoxy-D-threo-hept-6-ulosonic acid + Hydroxypyruvaldehyde phosphate (R08568, EC 2.2.1.10). Catalysed by fructose-bisphosphate aldolase / 2-amino-3,7-dideoxy-D-threo-hept-6-ulosonate synthase: IMF26_04705.
* 2-Oxoadipate <=> Glutaryl-CoA. 2-Oxoadipate + CoA + NAD+ <=> Glutaryl-CoA + CO2 + NADH + H+ (R01933, EC 1.2.1.-). Catalysed by dihydrolipoyl dehydrogenase: lpdA.
* L-Arginine <=> Agmatine. L-Arginine <=> Agmatine + CO2 (R00566, EC 4.1.1.19). Catalysed by arginine decarboxylase: IMF26_01305.
* Agmatine <=> Putrescine. Agmatine + H2O <=> Putrescine + Urea (R01157, EC 3.5.3.11). Catalysed by agmatinase: speB (IMF26_07285).
* (S)-Malate <=> Fumarate. (S)-Malate <=> Fumarate + H2O (R01082, EC 4.2.1.2). Catalysed by fumarate hydratase subunit alpha: IMF26_09810; fumarate hydratase subunit beta: IMF26_09815.
* D-Glucose 1-phosphate <=> alpha-D-Glucose 6-phosphate (R00959, EC 5.4.2.2). Catalysed by phosphomannomutase / phosphoglucomutase: IMF26_00635, IMF26_06530.
* alpha-D-Glucose 6-phosphate <=> beta-D-Glucose 6-phosphate (R02739, EC 5.3.1.9). Catalysed by glucose-6-phosphate isomerase, archaeal: IMF26_07795.
* alpha-D-Glucose 6-phosphate <=> beta-D-Fructose 6-phosphate (R02740, EC 5.3.1.9). Catalysed by glucose-6-phosphate isomerase, archaeal: IMF26_07795.
* alpha-D-Glucose 6-phosphate <=> D-Fructose 6-phosphate (R13199, EC 5.3.1.9). Catalysed by glucose-6-phosphate isomerase, archaeal: IMF26_07795.
* D-Glucose 1-phosphate <=> D-Glucose 6-phosphate (R08639, EC 5.4.2.2). Catalysed by phosphomannomutase / phosphoglucomutase: IMF26_00635, IMF26_06530.
* D-Glucose 6-phosphate <=> D-Fructose 6-phosphate (R00771, EC 5.3.1.9). Catalysed by glucose-6-phosphate isomerase, archaeal: IMF26_07795.
* O-Succinyl-L-homoserine <=> Succinate + L-Cystathionine. O-Succinyl-L-homoserine + L-Cysteine <=> L-Cystathionine + Succinate (R03260, EC 2.5.1.48). Catalysed by cystathionine gamma-synthase: IMF26_09530.
* Succinate <=> Succinyl-CoA. Succinyl-CoA + Acetate <=> Acetyl-CoA + Succinate (R10343, EC 2.8.3.18). Catalysed by succinyl-CoA:acetate CoA-transferase: IMF26_04235.
* L-Threonine <=> Glycine. L-Threonine <=> Glycine + Acetaldehyde (R00751, EC 4.1.2.48). Catalysed by threonine aldolase: ltaE (IMF26_08450).
* Penicillin <=> Penicilloic acid. Penicillin + H2O <=> Penicilloic acid (R06363, EC 3.5.2.6). Catalysed by beta-lactamase class A: IMF26_05235.
* Aminofructose 6-phosphate <=> Iminoerythrose 4-phosphate. Aminofructose 6-phosphate + D-Ribose 5-phosphate <=> Iminoerythrose 4-phosphate + Sedoheptulose 7-phosphate (R06590, EC 2.2.1.1). Catalysed by transketolase: IMF26_07715.
* IMP <=> 1-(5'-Phosphoribosyl)-5-formamido-4-imidazolecarboxamide. IMP + H2O <=> 1-(5'-Phosphoribosyl)-5-formamido-4-imidazolecarboxamide (R01127, EC 3.5.4.10). Catalysed by phosphoribosylaminoimidazolecarboxamide formyltransferase / IMP cyclohydrolase: purH (IMF26_05765).
* IMP <=> Xanthosine 5'-phosphate. IMP + NAD+ + H2O <=> Xanthosine 5'-phosphate + NADH + H+ (R01130, EC 1.1.1.205). Catalysed by IMP dehydrogenase: guaB (IMF26_05815).
* Xanthosine 5'-phosphate <=> Xanthine. Xanthosine 5'-phosphate + Diphosphate <=> Xanthine + 5-Phospho-alpha-D-ribose 1-diphosphate (R02142, EC 2.4.2.8). Catalysed by hypoxanthine phosphoribosyltransferase: hpt (IMF26_05790).
* Xanthosine 5'-phosphate <=> Xanthosine. Xanthosine 5'-phosphate + H2O <=> Xanthosine + Orthophosphate (R02719, EC 3.1.3.5). Catalysed by 5'/3'-nucleotidase: surE (IMF26_01705).
* (S)-Lactate <=> Pyruvate. (S)-Lactate + NAD+ <=> Pyruvate + NADH + H+ (R00703, EC 1.1.1.27). Catalysed by L-lactate dehydrogenase: IMF26_01560.
* Ethanol <=> Acetaldehyde. Ethanol + NAD+ <=> Acetaldehyde + NADH + H+ (R00754, EC 1.1.1.1). Catalysed by alcohol dehydrogenase, propanol-preferring: IMF26_02670.
* L-Leucine <=> 4-Methyl-2-oxopentanoate. L-Leucine + H2O + NAD+ <=> 4-Methyl-2-oxopentanoate + Ammonia + NADH + H+ (R01088, EC 1.4.1.9). Catalysed by leucine dehydrogenase: IMF26_02230.
* 5-Phosphoribosylamine <=> 5'-Phosphoribosylglycinamide. ATP + 5-Phosphoribosylamine + Glycine <=> ADP + Orthophosphate + 5'-Phosphoribosylglycinamide (R04144, EC 6.3.4.13). Catalysed by phosphoribosylamine---glycine ligase: purD (IMF26_05760).
* 5'-Phosphoribosylglycinamide <=> 5'-Phosphoribosyl-N-formylglycinamide. 10-Formyltetrahydrofolate + 5'-Phosphoribosylglycinamide <=> Tetrahydrofolate + 5'-Phosphoribosyl-N-formylglycinamide (R04325, EC 2.1.2.2). Catalysed by phosphoribosylglycinamide formyltransferase 1: IMF26_05770.
* 5'-Phosphoribosyl-N-formylglycinamide <=> 2-(Formamido)-N1-(5'-phosphoribosyl)acetamidine. ATP + 5'-Phosphoribosyl-N-formylglycinamide + L-Glutamine + H2O <=> ADP + Orthophosphate + 2-(Formamido)-N1-(5'-phosphoribosyl)acetamidine + L-Glutamate (R04463, EC 6.3.5.3). Catalysed by phosphoribosylformylglycinamidine synthase subunit PurS: purS (IMF26_02705); phosphoribosylformylglycinamidine synthase subunit PurQ / glutaminase: purQ; phosphoribosylformylglycinamidine synthase subunit PurL: purL (IMF26_02695).
* 5-Carboxyamino-1-(5-phospho-D-ribosyl)imidazole <=> 1-(5-Phospho-D-ribosyl)-5-amino-4-imidazolecarboxylate (R07405, EC 5.4.99.18). Catalysed by 5-(carboxyamino)imidazole ribonucleotide mutase: purE (IMF26_05785).
* 1-(5'-Phosphoribosyl)-5-amino-4-imidazolecarboxamide <=> 1-(5'-Phosphoribosyl)-5-formamido-4-imidazolecarboxamide. 10-Formyltetrahydrofolate + 1-(5'-Phosphoribosyl)-5-amino-4-imidazolecarboxamide <=> Tetrahydrofolate + 1-(5'-Phosphoribosyl)-5-formamido-4-imidazolecarboxamide (R04560, EC 2.1.2.3). Catalysed by phosphoribosylaminoimidazolecarboxamide formyltransferase / IMP cyclohydrolase: purH.
* Homoisocitrate <=> (Z)-But-1-ene-1,2,4-tricarboxylate. Homoisocitrate <=> (Z)-But-1-ene-1,2,4-tricarboxylate + H2O (R04371, EC 4.2.1.114). Catalysed by methanogen homoaconitase large subunit: IMF26_08905.
* UDP-glucose <=> D-Glucose 1-phosphate. UTP + D-Glucose 1-phosphate <=> Diphosphate + UDP-glucose (R00289, EC 2.7.7.9). Catalysed by UTP--glucose-1-phosphate uridylyltransferase: galU (IMF26_10655).
* Enzyme N6-(dihydrolipoyl)lysine + NAD+ <=> Enzyme N6-(lipoyl)lysine + NADH + H+ (R07618, EC 1.8.1.4). Catalysed by dihydrolipoyl dehydrogenase: lpdA.

[Other genes on the map]
* IMF26_05390: pyruvate, phosphate dikinase [K01006; EC 2.7.9.1]
* plsX (IMF26_10140): phosphate acyltransferase [K03621; EC 2.3.1.274]

[Modules complete in this genome]
* Cysteine biosynthesis, serine => cysteine (M00021)
* Histidine biosynthesis, PRPP => histidine (M00026)

[Related pathways]
* Glycolysis / Gluconeogenesis; Citrate cycle (TCA cycle); Pentose phosphate pathway; Ascorbate and aldarate metabolism; Arginine biosynthesis; Purine metabolism; Alanine, aspartate and glutamate metabolism; Glycine, serine and threonine metabolism; Cysteine and methionine metabolism; Valine, leucine and isoleucine degradation; Valine, leucine and isoleucine biosynthesis; Lysine biosynthesis; Carbapenem biosynthesis; Histidine metabolism; Tryptophan metabolism; Phenylalanine, tyrosine and tryptophan biosynthesis; Novobiocin biosynthesis; Cyanoamino acid metabolism; Starch and sucrose metabolism; Glycerophospholipid metabolism; Glyoxylate and dicarboxylate metabolism; Butanoate metabolism; Riboflavin metabolism; Pantothenate and CoA biosynthesis; Porphyrin metabolism; Terpenoid backbone biosynthesis
